AGORA 1.03 Prevotella melaninogenica ATCC 25845: Methionine and cysteine metabolism
Organism: Prevotella melaninogenica ATCC 25845
17 reactions and 11 genes.

1. S-adenosylhomocysteine nucleosidase reversible, EC 3.2.2.9
   S-Adenosyl-L-homocysteine + H2O ⇌ Adenine + S-Ribosyl-L-homocysteine  (cytosol)
   Genes: g.2241.peg.1416 and g.2241.peg.1416

2. ribosylhomocysteinase
   H2O + S-Ribosyl-L-homocysteine → L-homocysteine + D-ribose  (cytosol)

3. O-Acetyl-L-homoserine acetate-lyase
   O-Acetyl-L-homoserine + Reduced thioredoxin + thiosulfate(2-) ⇌ acetate + H+ + L-homocysteine + Sulfite + Oxidized thioredoxin  (cytosol)
   Genes: 553174.3.peg.2103 or 553174.3.peg.242

4. cysteine synthase (Thiosulfate)
   O-Acetyl-L-serine + Reduced thioredoxin + thiosulfate(2-) ⇌ acetate + L-cysteine + H+ + Sulfite + Oxidized thioredoxin  (cytosol)
   Genes: 553174.3.peg.1985

5. O-Acetyl-L-homoserine succinate-lyase (adding cysteine), EC 2.5.1.48
   O-Acetyl-L-homoserine + L-cysteine → acetate + L-cystathionine + H+  (cytosol)

6. Cystathionine G-Lyase, EC 4.4.1.1
   L-cystathionine + H2O → 2-Oxobutanoate + L-cysteine + Ammonium  (cytosol)

7. O-succinylhomoserine lyase (L-cysteine), EC 2.5.1.48
   L-cysteine + O-Succinyl-L-homoserine → L-cystathionine + H+ + Succinate  (cytosol)

8. Cystathionine Beta-Synthase, EC 4.2.1.22
   L-homocysteine + L-serine → L-cystathionine + H2O  (cytosol)

9. Methionine Synthase, EC 2.1.1.13
   5-Methyltetrahydrofolate + L-homocysteine → H+ + L-methionine + 5,6,7,8-Tetrahydrofolate  (cytosol)
   Genes: 553174.3.peg.2096 or 553174.3.peg.579

10. Methionine Adenosyltransferase, EC 2.5.1.6
   ATP + H2O + L-methionine → S-Adenosyl-L-methionine + phosphate + Diphosphate  (cytosol)
   Genes: g.2241.peg.372

11. S-ribosylhomocysteine cleavage enzyme, EC 4.4.1.21
   S-Ribosyl-L-homocysteine → 4,5-dihydroxy-2,3-pentanedione + L-homocysteine  (cytosol)
   Genes: g.2241.peg.1011

12. O-acetylhomoserine (thiol)-lyase, EC 2.5.1.49
   O-Acetyl-L-homoserine + Hydrogen sulfide → acetate + H+ + L-homocysteine  (cytosol)
   Genes: 553174.3.peg.2103 or 553174.3.peg.242

13. homoserine O-succinyltransferase, EC 2.3.1.46
   L-homoserine + Succinyl-CoA → CoA + O-Succinyl-L-homoserine  (cytosol)
   Genes: 553174.3.peg.770

14. O-succinylhomoserine lyase (H2S), irreversible, EC 2.5.1.-, 2.5.1.48
   Hydrogen sulfide + O-Succinyl-L-homoserine → H+ + L-homocysteine + Succinate  (cytosol)

15. Serine acetyltransferase (EC 2.3.1.30)
   Acetyl-CoA + L-serine → O-Acetyl-L-serine + CoA  (cytosol)
   Genes: 553174.3.peg.609

16. cysteine synthase, EC 2.5.1.47, 2.5.1.65
   O-Acetyl-L-serine + Hydrogen sulfide → acetate + L-cysteine + H+  (cytosol)
   Genes: 553174.3.peg.1985

17. L-Serine Ammonia-Lyase Ec:4.3.1.17
   L-serine → Ammonium + pyruvate  (cytosol)
   Genes: g.2241.peg.2236

Genes: g.2241.peg.1416, 553174.3.peg.2103, 553174.3.peg.242, 553174.3.peg.1985, 553174.3.peg.770, g.2241.peg.372, 553174.3.peg.2096, 553174.3.peg.579, g.2241.peg.1011, 553174.3.peg.609, g.2241.peg.2236